One subsystem of Latilactobacillus_curvatus_ELA204029_testmultiplegenomes (TheMEMOLab/SalmonMicrobialGenomeAtlas_SMGA), a genome-scale metabolic model of Latilactobacillus curvatus: 9 reactions and 6 genes.
The model file names no subsystems; reactions are grouped by the subsystem or pathway that their identifiers have in BiGG, VMH, KEGG or MetaCyc, so a group may be only a fragment of its pathway.

1. 5 6 7 8 tetrahydrofolate NADP plus oxidoreductase, EC 1.5.1.3
   NADP+ + 5,6,7,8-Tetrahydrofolate ⇌ H+ + NADPH + 7,8-Dihydrofolate  (cytosol)
   Genes: Latilactobacillus_curvatus_ELA204029__testmultiplegenomes.RAST.CDS.67

2. dihydrofolate NADP plus oxidoreductase, EC 1.5.1.3
   NADP+ + 7,8-Dihydrofolate ⇌ H+ + NADPH + Folate  (cytosol)
   Genes: Latilactobacillus_curvatus_ELA204029__testmultiplegenomes.RAST.CDS.67

3. Formate tetrahydrofolate ligase ADP forming, EC 6.3.4.3
   ATP + Formate + 5,6,7,8-Tetrahydrofolate → ADP + Phosphate + 10-Formyltetrahydrofolate  (cytosol)
   Genes: Latilactobacillus_curvatus_ELA204029__testmultiplegenomes.RAST.CDS.121

4. 5 10 Methenyltetrahydrofolate 5 hydrolase decyclizing, EC 3.5.4.9
   H2O + 5,10-Methenyltetrahydrofolate ⇌ H+ + 10-Formyltetrahydrofolate  (cytosol)
   Genes: Latilactobacillus_curvatus_ELA204029__testmultiplegenomes.RAST.CDS.468

5. 5 10 methylenetetrahydrofolate NADP plus oxidoreductase, EC 1.5.1.5
   NADP+ + 5,10-Methylenetetrahydrofolate ⇌ NADPH + 5,10-Methenyltetrahydrofolate  (cytosol)
   Genes: Latilactobacillus_curvatus_ELA204029__testmultiplegenomes.RAST.CDS.468

6. S Aminomethyldihydrolipoylprotein 6S tetrahydrofolate aminomethyltransferase ammonia forming, EC 2.1.2.10
   H2O + 5,10-Methenyltetrahydrofolate ⇌ H+ + 5-Formyltetrahydrofolate  (cytosol)
   Genes: Latilactobacillus_curvatus_ELA204029__testmultiplegenomes.RAST.CDS.597

7. 5 Formyltetrahydrofolate cyclo ligase ADP forming, EC 6.3.3.2
   ATP + 5-Formyltetrahydrofolate → ADP + Phosphate + 5,10-Methenyltetrahydrofolate  (cytosol)
   Genes: Latilactobacillus_curvatus_ELA204029__testmultiplegenomes.RAST.CDS.727

8. R04326, EC 2.1.2.2
   2 H+ + 5,6,7,8-Tetrahydrofolate + N2-Formyl-N1-(5-phospho-D-ribosyl)glycinamide ⇌ H2O + 5,10-Methenyltetrahydrofolate + N1-(5-Phospho-D-ribosyl)glycinamide  (cytosol)
   Genes: Latilactobacillus_curvatus_ELA204029__testmultiplegenomes.RAST.CDS.456

9. 5 methyltetrahydrofolate NADP plus oxidoreductase, EC 1.5.1.20
   H+ + NADPH + 5,10-Methylenetetrahydrofolate → NADP+ + 5-Methyltetrahydrofolate  (cytosol)
   Genes: unknown gene

Genes: Latilactobacillus_curvatus_ELA204029__testmultiplegenomes.RAST.CDS.67, Latilactobacillus_curvatus_ELA204029__testmultiplegenomes.RAST.CDS.121, Latilactobacillus_curvatus_ELA204029__testmultiplegenomes.RAST.CDS.468, Latilactobacillus_curvatus_ELA204029__testmultiplegenomes.RAST.CDS.597, Latilactobacillus_curvatus_ELA204029__testmultiplegenomes.RAST.CDS.727, Latilactobacillus_curvatus_ELA204029__testmultiplegenomes.RAST.CDS.456

Subsystem: One carbon pool by folate